Pathway: Carbon fixation pathways in prokaryotes - Brucella suis bv. 1
KEGG pathway bsf00720
Organism: Brucella suis bv. 1 (Prokaryotes > Bacteria > Alphaproteobacteria > Brucella)
Derived from the reference map by orthology, which does not show that the pathway is active here.
Class: Metabolism > Energy metabolism

[Reductive citrate cycle (Arnon-Buchanan cycle) (module M00173, partly present)]
(1) Acetyl-CoA => Pyruvate. Reaction R01196 or R10866. No gene is listed for this step.
(2) Pyruvate => Phosphoenolpyruvate. ATP + Pyruvate + Orthophosphate <=> AMP + Phosphoenolpyruvate + Diphosphate (R00206, EC 2.7.9.1). Catalysed by pyruvate, orthophosphate dikinase: ppdK (BSS2_I0490).
(3) Phosphoenolpyruvate => Oxaloacetate. Reaction R00345. No gene is listed for this step.
  Alternative to steps 2-3: Pyruvate => Oxaloacetate. ATP + Pyruvate + HCO3- <=> ADP + Orthophosphate + Oxaloacetate (R00344, EC 6.4.1.1). Catalysed by pyruvate carboxylase: BSS2_I1724.
(4) Oxaloacetate => (S)-Malate. (S)-Malate + NAD+ <=> Oxaloacetate + NADH + H+ (R00342, EC 1.1.1.37). Catalysed by malate dehydrogenase: mdh (BSS2_I1863).
(5) (S)-Malate <=> Fumarate. (S)-Malate <=> Fumarate + H2O (R01082, EC 4.2.1.2). Catalysed by fumarate hydratase, class I: fumB (BSS2_I0938); fumarate hydratase, class II: fumC (BSS2_II0181).
(6) Fumarate <=> Succinate. Quinone + Succinate <=> Hydroquinone + Fumarate (R02164, EC 1.3.5.1). Catalysed by succinate dehydrogenase flavoprotein subunit: sdhA (BSS2_I1839); succinate dehydrogenase iron-sulfur subunit: sdhB (BSS2_I1838); succinate dehydrogenase cytochrome b subunit: sdhC (BSS2_I1841); succinate dehydrogenase membrane anchor subunit: BSS2_I1840.
(7) Succinate => Succinyl-CoA. ATP + Succinate + CoA <=> ADP + Orthophosphate + Succinyl-CoA (R00405, EC 6.2.1.5). Catalysed by succinyl-CoA synthetase alpha subunit: sucD (BSS2_I1861); succinyl-CoA synthetase beta subunit: sucC (BSS2_I1862).
(8) Succinyl-CoA => 2-Oxoglutarate. Reaction R01197. No gene is listed for this step.
(9) 2-Oxoglutarate => Isocitrate. Isocitrate + NADP+ <=> 2-Oxoglutarate + CO2 + NADPH + H+ (R00267, EC 1.1.1.42). Catalysed by isocitrate dehydrogenase: BSS2_I1167.
(10) Isocitrate => cis-Aconitate. Isocitrate <=> cis-Aconitate + H2O (R01900, EC 4.2.1.3). Catalysed by aconitate hydratase: acnA (BSS2_I0091).
(11) cis-Aconitate => Citrate. Citrate <=> cis-Aconitate + H2O (R01325, EC 4.2.1.3). Catalysed by aconitate hydratase: acnA.
(12) Citrate => (3S)-Citryl-CoA. Reaction R01322. No gene is listed for this step.
(13) (3S)-Citryl-CoA => Oxaloacetate + Acetyl-CoA. Reaction R00354. No gene is listed for this step.

[Further reactions]
  Acetyl-CoA => Malonyl-CoA. ATP + Acetyl-CoA + HCO3- <=> ADP + Orthophosphate + Malonyl-CoA (R00742, EC 6.4.1.2). Catalysed by acetyl-CoA carboxylase, biotin carboxylase subunit: accC (BSS2_I0887); acetyl-CoA carboxylase carboxyl transferase subunit alpha: accA (BSS2_I1966); acetyl-CoA carboxylase carboxyl transferase subunit beta: accD (BSS2_I2041); acetyl-CoA carboxylase biotin carboxyl carrier protein: accB (BSS2_I0888).
  (S)-Methylmalonyl-CoA => (R)-Methylmalonyl-CoA. (R)-Methylmalonyl-CoA <=> (S)-Methylmalonyl-CoA (R02765, EC 5.1.99.1). Catalysed by methylmalonyl-CoA/ethylmalonyl-CoA epimerase: BSS2_I0800.
  (R)-Methylmalonyl-CoA <=> Succinyl-CoA (R00833, EC 5.4.99.2). Catalysed by methylmalonyl-CoA mutase: bhbA (BSS2_I1158).
  3-Methylfumaryl-CoA => (3S)-Citramalyl-CoA. 3-Methylfumaryl-CoA + H2O <=> (3S)-Citramalyl-CoA (R09282, EC 4.2.1.153). Catalysed by 3-methylfumaryl-CoA hydratase: BSS2_II0158.
  Acetoacetyl-CoA => Acetyl-CoA. 2 Acetyl-CoA <=> CoA + Acetoacetyl-CoA (R00238, EC 2.3.1.9). Catalysed by acetyl-CoA C-acetyltransferase: phbA-1 (BSS2_I1717), phbA-2 (BSS2_II0427), BSS2_II0754.
  10-Formyltetrahydrofolate => 5,10-Methenyltetrahydrofolate. 5,10-Methenyltetrahydrofolate + H2O <=> 10-Formyltetrahydrofolate + H+ (R01655, EC 3.5.4.9). Catalysed by methylenetetrahydrofolate dehydrogenase (NADP+) / methenyltetrahydrofolate cyclohydrolase: BSS2_II0742.
  5,10-Methenyltetrahydrofolate => 5,10-Methylenetetrahydrofolate. 5,10-Methylenetetrahydrofolate + NADP+ <=> 5,10-Methenyltetrahydrofolate + NADPH (R01220, EC 1.5.1.5). Catalysed by methylenetetrahydrofolate dehydrogenase (NADP+) / methenyltetrahydrofolate cyclohydrolase: BSS2_II0742.
  5,10-Methylenetetrahydrofolate => 5-Methyltetrahydrofolate. 5-Methyltetrahydrofolate + NAD+ <=> 5,10-Methylenetetrahydrofolate + NADH + H+ (R07168, EC 1.5.1.54). Catalysed by methylenetetrahydrofolate reductase (NADH): BSS2_I1408.
  Acetyl phosphate <=> Acetate. ATP + Acetate <=> ADP + Acetyl phosphate (R00315, EC 2.7.2.1). Catalysed by acetate kinase: BSS2_II0369.
  Acetate => Acetyl-CoA. ATP + Acetate + CoA <=> AMP + Diphosphate + Acetyl-CoA (R00235, EC 6.2.1.1). Catalysed by acetyl-CoA synthetase: BSS2_I1752, BSS2_II0429.
